One subsystem of Roseibacterium-elongatum (paromita98/RECONSTRUCTION-OF-GENOME-SCALE-METABOLIC-MODEL), a genome-scale metabolic model of Roseicyclus elongatus: 9 reactions and 5 genes.

1. 4-hydroxybenzoate,NADPH:oxygen oxidoreductase (3-hydroxylating), EC 1.14.13.2
   H+ + O2 + NADPH + 4-Hydroxybenzoate -> H2O + NADP + Protocatechuate  (cytosol)
   Genes: NZ_CP004372_1_3480309_3481472

2. Vanillin: NAD oxidoreductase (34dhbald), EC 1.2.1.67
   H2O + NAD + Protocatechualdehyde <-> H+ + NADH + Protocatechuate  (cytosol)
   Genes: NZ_CP004372_1_561563_560139

3. 4-Coumarate:CoA ligase (AMP-forming), EC 6.2.1.12
   ATP + CoA + 4-Coumarate -> PPi + H+ + AMP + 4-Coumaroyl-CoA  (cytosol)

4. Caffeate:CoA ligase (AMP-forming), EC 6.2.1.12
   ATP + CoA + Caffeate -> PPi + H+ + AMP + Caffeoyl-CoA  (cytosol)

5. Ferulate:CoA ligase (AMP-forming), EC 6.2.1.34
   ATP + CoA + Ferulate -> PPi + H+ + AMP + Feruloyl-CoA  (cytosol)
   Genes: NZ_CP004372_1_176562_175000 or NZ_CP004372_1_564909_566279 or NZ_CP004372_1_686528_685026

6. Sinapate:CoA ligase (AMP-forming), EC 6.2.1.12
   ATP + CoA + Sinapate -> PPi + H+ + AMP + Sinapoyl-CoA  (cytosol)

7. trans-Cinnamate:CoA ligase (AMP-forming), EC 6.2.1.12
   ATP + CoA + (E)-Cinnamate -> PPi + H+ + AMP + Cinnamoyl-CoA  (cytosol)

8. vanillin:NAD oxidoreductase, EC 1.2.1.67
   H2O + NAD + Vanillin -> 2 H+ + NADH + Vanillate  (cytosol)
   Genes: NZ_CP004372_1_561563_560139

9. 4-coumarate:CoA ligase (AMP-forming), EC 6.2.1.12
   ATP + CoA + 5-Hydroxyferulate -> PPi + AMP + 5-Hydroxyferuloyl-CoA  (cytosol)

Subsystem: 4-coumarate degradation (aerobic)